Gut microbiome atlas model msp_0904: Phenylalanine, tyrosine and tryptophan biosynthesis
Organism: Ruminococcaceae bacterium UBA5891 (metagenomic species pangenome msp_0904)
12 reactions.
The model file names no subsystems; reactions are grouped by the subsystem or pathway that their identifiers have in BiGG, VMH, KEGG or MetaCyc, so a group may be only a fragment of its pathway.

1. L-Arogenate hydro-lyase (decarboxylating) (rxn00490), EC 4.2.1.51, 4.2.1.91
   H+ + Pretyrosine → H2O + CO2 + L-Phenylalanine  (cytosol)

2. Phosphoenolpyruvate:D-erythrose-4-phosphate (rxn01332), EC 2.5.1.54, 4.1.2.15
   H2O + Phosphoenolpyruvate + D-Erythrose4-phosphate → Phosphate + H+ + DAHP  (cytosol)

3. 2-Dehydro-3-deoxy-D-arabino-heptonate 7-phosphate phosphate-lyase (rxn02212), EC 4.2.3.4, 4.6.1.3
   DAHP → Phosphate + H+ + 5-Dehydroquinate  (cytosol)

4. 3-Dehydroquinate hydro-lyase (rxn02213), EC 4.2.1.10
   5-Dehydroquinate → H2O + 3-Dehydroshikimate  (cytosol)

5. 3-Dehydroshikimate hydro-lyase (rxn01188), EC 4.2.1.-
   3-Dehydroshikimate → H2O + Protocatechuate  (cytosol)

6. Shikimate:NADP+ 5-oxidoreductase (rxn01740), EC 1.1.1.25, 1.1.1.282
   NADP + Shikimate ⇌ NADPH + H+ + 3-Dehydroshikimate  (cytosol)

7. ATP:shikimate 3-phosphotransferase (rxn01739), EC 2.7.1.71
   ATP + Shikimate → ADP + 3-phosphoshikimate  (cytosol)

8. Phosphoenolpyruvate:3-phosphoshikimate (rxn02476), EC 2.5.1.19
   Phosphoenolpyruvate + 3-phosphoshikimate ⇌ Phosphate + H+ + 5-O--1-Carboxyvinyl-3-phosphoshikimate  (cytosol)

9. 5-O-(1-Carboxyvinyl)-3-phosphoshikimate phosphate-lyase (rxn01255), EC 4.2.3.5
   5-O--1-Carboxyvinyl-3-phosphoshikimate → Phosphate + H+ + Chorismate  (cytosol)

10. Chorismate pyruvatemutase (rxn01256), EC 5.4.99.5
   Chorismate → Prephenate  (cytosol)

11. Prephenate hydro-lyase (decarboxylating) (rxn01000), EC 4.2.1.51, 4.2.1.91
   H+ + Prephenate → H2O + CO2 + Phenylpyruvate  (cytosol)

12. Prephenate:NAD+ oxidoreductase(decarboxylating) (rxn01268), EC 1.3.1.12, 1.3.1.43, 1.3.1.52
   NAD + Prephenate → NADH + CO2 + p-hydroxyphenylpyruvate  (cytosol)